One subsystem of Fusarium_graminearum_carvefungi_52biomass_shared_interface (JorgeAEP/JorgeEspejel_MasterThesis), a genome-scale metabolic model of Fusarium graminearum: 7 reactions and 4 genes.
The model file names no subsystems; reactions are grouped by the subsystem or pathway that their identifiers have in BiGG, VMH, KEGG or MetaCyc, so a group may be only a fragment of its pathway.

1. 5.10-methylenetetrahydrofolate:NAD+ oxidoreductase (1.5.1.15)
   (6R)-5,10-methylenetetrahydrofolate(2-) + NAD(1-) ⇌ (6R)-5,10-methenyltetrahydrofolate + NADH(2-)  (cytosol)
   Genes: XP_011316083.1

2. 5.10-methylenetetrahydrofolate:NADP+ oxidoreductase (1.5.1.5)
   (6R)-5,10-methenyltetrahydrofolate + NADPH(4-) → (6R)-5,10-methylenetetrahydrofolate(2-) + NADP(3-)  (cytosol)
   Genes: XP_011319220.1

3. (2.1.2.2)
   N(1)-(5-phospho-D-ribosyl)glycinamide(1-) + H2O + (6R)-5,10-methenyltetrahydrofolate ⇌ N(2)-formyl-N(1)-(5-phospho-D-ribosyl)glycinamide(2-) + 2 H+ + (6S)-5,6,7,8-tetrahydrofolate  (cytosol)
   Genes: FGSG_08429

4. 5.6.7.8-tetrahydrofolate:NAD+ oxidoreductase (1.5.1.3)
   NAD(1-) + (6S)-5,6,7,8-tetrahydrofolate ⇌ dihydrofolate(2-) + H+ + NADH(2-)  (cytosol)
   Genes: FGSG_09431

5. 5.6.7.8-tetrahydrofolate:NADP+ oxidoreductase (1.5.1.3)
   dihydrofolate(2-) + H+ + NADPH(4-) → NADP(3-) + (6S)-5,6,7,8-tetrahydrofolate  (cytosol)
   Genes: FGSG_09431

6. Formate:tetrahydrofolate ligase (ADP-forming) (6.3.4.3)
   ATP(4-) + formate + (6S)-5,6,7,8-tetrahydrofolate → 10-formyltetrahydrofolate(2-) + ADP(3-) + phosphate  (cytosol)
   Genes: XP_011319220.1

7. 5.10-Methenyltetrahydrofolate 5-hydrolase (decyclizing) (3.5.4.9)
   10-formyltetrahydrofolate(2-) + H+ ⇌ H2O + (6R)-5,10-methenyltetrahydrofolate  (cytosol)
   Genes: XP_011319220.1

Genes: XP_011316083.1, FGSG_09431, XP_011319220.1, FGSG_08429

Subsystem: One carbon pool by folate